Transport Outer Membrane Porin in an organism or community that the file does not name
Subsystem of iEcolC_1368 (pascalaldo/bigg_models_data), a genome-scale metabolic model of an organism or community that the file does not name. It holds 18 reactions and 4 genes.

1. 3 Phospho D glycerate transport via diffusion extracellular to periplasm
   3-Phospho-D-glycerate [extracellular space] <=> 3-Phospho-D-glycerate [periplasm]
   Genes: EcolC_3340 or EcolC_2279 or EcolC_1435

2. citrate transport via diffusion extracellular to periplasm
   Isocitrate [extracellular space] <=> Isocitrate [periplasm]
   Genes: EcolC_3340 or EcolC_2279 or EcolC_1435

3. L cystine transport via diffusion extracellular to periplasm
   L-Cystine [extracellular space] <=> L-Cystine [periplasm]
   Genes: EcolC_3340 or EcolC_2279 or EcolC_1435

4. Oxaloacetate transport via diffusion extracellular to periplasm, EC 5.3.2.2
   Oxaloacetate [extracellular space] <=> Oxaloacetate [periplasm]
   Genes: EcolC_2279 or EcolC_3340 or EcolC_1435

5. Tetrathionate transport via diffusion extracellular to periplasm
   Tetrathionate [extracellular space] <=> Tetrathionate [periplasm]
   Genes: EcolC_3340 or EcolC_2279 or EcolC_1435

6. Salmochelin SX via diffusion extracellular to periplasm
   Salmochelin-SX [extracellular space] <=> Salmochelin-SX [periplasm]
   Genes: EcolC_3340 or EcolC_2279 or EcolC_1435

7. cisaconitat transport via diffusion extracellular to periplasm
   cis-Aconitate [extracellular space] <=> cis-Aconitate [periplasm]
   Genes: EcolC_3340 or EcolC_2279 or EcolC_1435

8. Aminoimidazole riboside transport via diffusion extracellular to periplasm
   Aminoimidazole-riboside [extracellular space] <=> Aminoimidazole-riboside [periplasm]
   Genes: EcolC_3340 or EcolC_2279 or EcolC_1435

9. deoxyribose transport via diffusion extracellular to periplasm
   2-Deoxy-D-ribose [extracellular space] <=> 2-Deoxy-D-ribose [periplasm]
   Genes: EcolC_3340 or EcolC_2279 or EcolC_1435

10. AEP transport via diffusion extracellular to periplasm
   2-Aminoethylphosphonate [extracellular space] <=> 2-Aminoethylphosphonate [periplasm]
   Genes: EcolC_3340 or EcolC_2279 or EcolC_1435

11. D Tagatose transport via diffusion extracellular to periplasm
   D-Tagatose [extracellular space] <=> D-Tagatose [periplasm]
   Genes: EcolC_3340 or EcolC_2279 or EcolC_1435

12. D Glycerate 2 phosphate transport via diffusion extracellular to periplasm
   D-Glycerate-2-phosphate [extracellular space] <=> D-Glycerate-2-phosphate [periplasm]
   Genes: EcolC_3340 or EcolC_2279 or EcolC_1435

13. Formamide transport via diffusion extracellular to periplasm
   Formamide [extracellular space] <=> Formamide [periplasm]
   Genes: EcolC_3340 or EcolC_2279 or EcolC_1435

14. cellobiose transport transport via diffusion extracellular to periplasm
   cellobiose [extracellular space] <=> Cellobiose [periplasm]
   Genes: EcolC_3340 or EcolC_2667 or EcolC_2279 or EcolC_1435

15. raffinose transport transport via diffusion extracellular to periplasm
   Raffinose [extracellular space] <=> Raffinose [periplasm]
   Genes: EcolC_3340 or EcolC_2667 or EcolC_2279 or EcolC_1435

16. 3 hydroxyphenylacetic acid transport via diffusion extracellular to periplasm
   3 Hydroxyphenylacetic acid [extracellular space] <=> 3 Hydroxyphenylacetic acid [periplasm]
   Genes: EcolC_3340 or EcolC_2667 or EcolC_2279 or EcolC_1435

17. D Galactosamine transport transport via diffusion extracellular to periplasm
   D Galactosamine [extracellular space] <=> D Galactosamine [periplasm]
   Genes: EcolC_3340 or EcolC_2667 or EcolC_2279 or EcolC_1435

18. Salicin transport transport via diffusion extracellular to periplasm
   Salicin [extracellular space] <=> Salicin [periplasm]
   Genes: EcolC_3340 or EcolC_2667 or EcolC_2279 or EcolC_1435

Genes: EcolC_3340, EcolC_2279, EcolC_1435, EcolC_2667